A KEGG organism pathway
Organism: Sinorhizobium fredii USDA 257 (Prokaryotes > Bacteria > Alphaproteobacteria > Sinorhizobium)
Projected from a reference pathway through KEGG orthologs, so not all of it need apply to this organism.

Reaction sequence 1
(1) L-Leucine <=> 4-Methyl-2-oxopentanoate. L-Leucine + 2-Oxoglutarate <=> 4-Methyl-2-oxopentanoate + L-Glutamate (R01090, EC 2.6.1.42). Catalysed by branched-chain amino acid aminotransferase: ilvE1 (USDA257_c07000), ilvE3 (USDA257_c60470).
(2) 4-Methyl-2-oxopentanoate + Enzyme N6-(lipoyl)lysine => [Dihydrolipoyllysine-residue (2-methylpropanoyl)transferase] S-(3-methylbutanoyl)dihydrolipoyllysine. 4-Methyl-2-oxopentanoate + Thiamin diphosphate <=> 3-Methyl-1-hydroxybutyl-ThPP + CO2 (R07601, EC 1.2.4.4). Catalysed by 2-oxoisovalerate dehydrogenase E1 component subunit alpha: bkdA1 (USDA257_c54050); 2-oxoisovalerate dehydrogenase E1 component subunit beta: bkdA2 (USDA257_c54060); 2-oxoisovalerate dehydrogenase E1 component: USDA257_c31440. Then: 3-Methyl-1-hydroxybutyl-ThPP + Enzyme N6-(lipoyl)lysine <=> [Dihydrolipoyllysine-residue (2-methylpropanoyl)transferase] S-(3-methylbutanoyl)dihydrolipoyllysine + Thiamin diphosphate (R07602, EC 1.2.4.4). Catalysed by 2-oxoisovalerate dehydrogenase E1 component subunit alpha: bkdA1; 2-oxoisovalerate dehydrogenase E1 component subunit beta: bkdA2; 2-oxoisovalerate dehydrogenase E1 component: USDA257_c31440.
(3) [Dihydrolipoyllysine-residue (2-methylpropanoyl)transferase] S-(3-methylbutanoyl)dihydrolipoyllysine => 3-Methylbutanoyl-CoA + Enzyme N6-(dihydrolipoyl)lysine. 3-Methylbutanoyl-CoA + Enzyme N6-(dihydrolipoyl)lysine <=> CoA + [Dihydrolipoyllysine-residue (2-methylpropanoyl)transferase] S-(3-methylbutanoyl)dihydrolipoyllysine (R04097, EC 2.3.1.168). Catalysed by 2-oxoisovalerate dehydrogenase E2 component (dihydrolipoyl transacylase): bkdB (USDA257_c54070).
(4) Enzyme N6-(dihydrolipoyl)lysine => Enzyme N6-(lipoyl)lysine. Enzyme N6-(dihydrolipoyl)lysine + NAD+ <=> Enzyme N6-(lipoyl)lysine + NADH + H+ (R07618, EC 1.8.1.4). Catalysed by dihydrolipoyl dehydrogenase: lpdA1 (USDA257_c18870), lpd3 (USDA257_c31420), lpdA2 (USDA257_c34860), lpdV (USDA257_c54080), lpd (USDA257_c55720).
(5) From the product of step 3: 3-Methylbutanoyl-CoA => 3-Methylcrotonyl-CoA. 3-Methylbutanoyl-CoA + FAD <=> 3-Methylcrotonyl-CoA + FADH2 (R04095, EC 1.3.8.4, 1.3.8.7). Catalysed by acyl-CoA dehydrogenase: yngJ (USDA257_c45500); isovaleryl-CoA dehydrogenase: acdA2 (USDA257_c31600).
(6) 3-Methylcrotonyl-CoA => 3-Methylglutaconyl-CoA. ATP + 3-Methylcrotonyl-CoA + HCO3- <=> ADP + Orthophosphate + 3-Methylglutaconyl-CoA (R04138, EC 6.4.1.4). Catalysed by 3-methylcrotonyl-CoA carboxylase alpha subunit: accA12 (USDA257_c31630); 3-methylcrotonyl-CoA carboxylase beta subunit: yngE (USDA257_c31610).
(7) 3-Methylglutaconyl-CoA <=> (S)-3-Hydroxy-3-methylglutaryl-CoA. (S)-3-Hydroxy-3-methylglutaryl-CoA <=> 3-Methylglutaconyl-CoA + H2O (R02085, EC 4.2.1.18). Catalysed by methylglutaconyl-CoA hydratase: USDA257_c31660.
(8) (S)-3-Hydroxy-3-methylglutaryl-CoA => Acetoacetate. (S)-3-Hydroxy-3-methylglutaryl-CoA <=> Acetyl-CoA + Acetoacetate (R01360, EC 4.1.3.4). Catalysed by hydroxymethylglutaryl-CoA lyase: mvaB (USDA257_c31650).

Reaction sequence 2
(1) Propanoyl-CoA => (S)-Methylmalonyl-CoA. ATP + Propanoyl-CoA + HCO3- <=> ADP + Orthophosphate + (S)-Methylmalonyl-CoA (R01859, EC 6.4.1.3). Catalysed by propionyl-CoA carboxylase alpha subunit: accA11 (USDA257_c15600); propionyl-CoA carboxylase beta subunit: pccB (USDA257_c15580); acetyl-CoA/propionyl-CoA/long-chain acyl-CoA carboxylase, biotin carboxylase, biotin carboxyl carrier protein: bccA1 (USDA257_c17430), bccA2 (USDA257_c17780), bccA3 (USDA257_c25160).
(2) (S)-Methylmalonyl-CoA <=> (R)-Methylmalonyl-CoA. (R)-Methylmalonyl-CoA <=> (S)-Methylmalonyl-CoA (R02765, EC 5.1.99.1). Catalysed by methylmalonyl-CoA/ethylmalonyl-CoA epimerase: USDA257_c33150.
(3) (R)-Methylmalonyl-CoA <=> Succinyl-CoA (R00833, EC 5.4.99.2). Catalysed by methylmalonyl-CoA mutase: bhbA (USDA257_c15610).

Further reactions
- 3-Methyl-2-oxobutanoic acid + Thiamin diphosphate => 2-Methyl-1-hydroxypropyl-ThPP. 3-Methyl-2-oxobutanoic acid + Thiamin diphosphate <=> 2-Methyl-1-hydroxypropyl-ThPP + CO2 (R07599, EC 1.2.4.4). Catalysed by 2-oxoisovalerate dehydrogenase E1 component subunit alpha: bkdA1; 2-oxoisovalerate dehydrogenase E1 component subunit beta: bkdA2; 2-oxoisovalerate dehydrogenase E1 component: USDA257_c31440.
- 2-Methyl-1-hydroxypropyl-ThPP + Enzyme N6-(lipoyl)lysine <=> [Dihydrolipoyllysine-residue (2-methylpropanoyl)transferase] S-(2-methylpropanoyl)dihydrolipoyllysine + Thiamin diphosphate (R07600, EC 1.2.4.4). Catalysed by 2-oxoisovalerate dehydrogenase E1 component subunit alpha: bkdA1; 2-oxoisovalerate dehydrogenase E1 component subunit beta: bkdA2; 2-oxoisovalerate dehydrogenase E1 component: USDA257_c31440.
- (S)-3-Methyl-2-oxopentanoic acid + Thiamin diphosphate => 2-Methyl-1-hydroxybutyl-ThPP. (S)-3-Methyl-2-oxopentanoic acid + Thiamin diphosphate <=> 2-Methyl-1-hydroxybutyl-ThPP + CO2 (R07603, EC 1.2.4.4). Catalysed by 2-oxoisovalerate dehydrogenase E1 component subunit alpha: bkdA1; 2-oxoisovalerate dehydrogenase E1 component subunit beta: bkdA2; 2-oxoisovalerate dehydrogenase E1 component: USDA257_c31440.
- Enzyme N6-(lipoyl)lysine + 2-Methyl-1-hydroxybutyl-ThPP => [Dihydrolipoyllysine-residue (2-methylpropanoyl)transferase] S-(2-methylbutanoyl)dihydrolipoyllysine + Thiamin diphosphate. 2-Methyl-1-hydroxybutyl-ThPP + Enzyme N6-(lipoyl)lysine <=> [Dihydrolipoyllysine-residue (2-methylpropanoyl)transferase] S-(2-methylbutanoyl)dihydrolipoyllysine + Thiamin diphosphate (R07604, EC 1.2.4.4). Catalysed by 2-oxoisovalerate dehydrogenase E1 component subunit alpha: bkdA1; 2-oxoisovalerate dehydrogenase E1 component subunit beta: bkdA2; 2-oxoisovalerate dehydrogenase E1 component: USDA257_c31440.
- [Dihydrolipoyllysine-residue (2-methylpropanoyl)transferase] S-(2-methylbutanoyl)dihydrolipoyllysine => (S)-2-Methylbutanoyl-CoA + Enzyme N6-(dihydrolipoyl)lysine. (S)-2-Methylbutanoyl-CoA + Enzyme N6-(dihydrolipoyl)lysine <=> CoA + [Dihydrolipoyllysine-residue (2-methylpropanoyl)transferase] S-(2-methylbutanoyl)dihydrolipoyllysine (R03174, EC 2.3.1.168). Catalysed by 2-oxoisovalerate dehydrogenase E2 component (dihydrolipoyl transacylase): bkdB.
- (S)-2-Methylbutanoyl-CoA => 2-Methylbut-2-enoyl-CoA. (S)-2-Methylbutanoyl-CoA + Acceptor <=> 2-Methylbut-2-enoyl-CoA + Reduced acceptor (R03172, EC 1.3.8.7). Catalysed by acyl-CoA dehydrogenase: yngJ.
- 2-Methylbut-2-enoyl-CoA => (2S,3S)-3-Hydroxy-2-methylbutanoyl-CoA. (2S,3S)-3-Hydroxy-2-methylbutanoyl-CoA <=> 2-Methylbut-2-enoyl-CoA + H2O (R04204, EC 4.2.1.17). Catalysed by enoyl-CoA hydratase: fadB2 (USDA257_c62210); 3-hydroxyacyl-CoA dehydrogenase / enoyl-CoA hydratase / 3-hydroxybutyryl-CoA epimerase: fadJ (USDA257_c01470).
- (2S,3S)-3-Hydroxy-2-methylbutanoyl-CoA <=> 2-Methylacetoacetyl-CoA. (2S,3S)-3-Hydroxy-2-methylbutanoyl-CoA + NAD+ <=> 2-Methylacetoacetyl-CoA + NADH + H+ (R04203, EC 1.1.1.35). Catalysed by 3-hydroxyacyl-CoA dehydrogenase / enoyl-CoA hydratase / 3-hydroxybutyryl-CoA epimerase: fadJ.
- Acetyl-CoA <=> Acetoacetyl-CoA. 2 Acetyl-CoA <=> CoA + Acetoacetyl-CoA (R00238, EC 2.3.1.9). Catalysed by acetyl-CoA C-acetyltransferase: fadA (USDA257_c01480), vraB (USDA257_c06000), thlA (USDA257_c20120), atoB (USDA257_c54090), phbA (USDA257_c57130).
- [Dihydrolipoyllysine-residue (2-methylpropanoyl)transferase] S-(2-methylpropanoyl)dihydrolipoyllysine => 2-Methylpropanoyl-CoA + Enzyme N6-(dihydrolipoyl)lysine. 2-Methylpropanoyl-CoA + Enzyme N6-(dihydrolipoyl)lysine <=> CoA + [Dihydrolipoyllysine-residue (2-methylpropanoyl)transferase] S-(2-methylpropanoyl)dihydrolipoyllysine (R02662, EC 2.3.1.168). Catalysed by 2-oxoisovalerate dehydrogenase E2 component (dihydrolipoyl transacylase): bkdB.
- 2-Methylpropanoyl-CoA => 2-Methylprop-2-enoyl-CoA. 2-Methylpropanoyl-CoA + Acceptor <=> 2-Methylprop-2-enoyl-CoA + Reduced acceptor (R02661, EC 1.3.8.7). Catalysed by acyl-CoA dehydrogenase: yngJ.
- 2-Methylprop-2-enoyl-CoA => (S)-3-Hydroxyisobutyryl-CoA. 2-Methylprop-2-enoyl-CoA + H2O <=> (S)-3-Hydroxyisobutyryl-CoA (R04224, EC 4.2.1.17). Catalysed by enoyl-CoA hydratase: fadB2; 3-hydroxyacyl-CoA dehydrogenase / enoyl-CoA hydratase / 3-hydroxybutyryl-CoA epimerase: fadJ.
- (S)-3-Hydroxyisobutyrate <=> (S)-Methylmalonate semialdehyde. (S)-3-Hydroxyisobutyrate + NAD+ <=> (S)-Methylmalonate semialdehyde + NADH + H+ (R05066, EC 1.1.1.31). Catalysed by 3-hydroxyisobutyrate dehydrogenase: mmsB (USDA257_c15540).
- (S)-Methylmalonate semialdehyde => Methylmalonate. (S)-Methylmalonate semialdehyde + NAD+ + H2O <=> Methylmalonate + NADH + H+ (R03869, EC 1.2.1.3). Catalysed by aldehyde dehydrogenase (NAD+): dhaS1 (USDA257_c10000), USDA257_c20490, dhaS4 (USDA257_c29990), USDA257_c49670.
- Methylmalonate => (R)-Methylmalonyl-CoA. Methylmalonate + CoA + ATP <=> (R)-Methylmalonyl-CoA + AMP + Diphosphate (R03383, EC 6.2.1.-). Catalysed by malonyl-CoA/methylmalonyl-CoA synthetase: lcfB4 (USDA257_c22870).
- 3-Methylcrotonyl-CoA <=> 3-Hydroxyisovaleryl-CoA. 3-Hydroxyisovaleryl-CoA <=> 3-Methylcrotonyl-CoA + H2O (R04137, EC 4.2.1.17). Catalysed by enoyl-CoA hydratase: fadB2; 3-hydroxyacyl-CoA dehydrogenase / enoyl-CoA hydratase / 3-hydroxybutyryl-CoA epimerase: fadJ.
- Acetoacetate => Acetoacetyl-CoA. ATP + Acetoacetate + CoA <=> AMP + Diphosphate + Acetoacetyl-CoA (R01357, EC 6.2.1.16). Catalysed by acetoacetyl-CoA synthetase: acsA1 (USDA257_c03720).
- L-Valine <=> 3-Methyl-2-oxobutanoic acid. L-Valine + 2-Oxoglutarate <=> 3-Methyl-2-oxobutanoic acid + L-Glutamate (R01214, EC 2.6.1.42). Catalysed by branched-chain amino acid aminotransferase: ilvE1, ilvE3.
- 2-Methyl-3-oxopropanoate => Propanoyl-CoA. 2-Methyl-3-oxopropanoate + CoA + NAD+ <=> Propanoyl-CoA + CO2 + NADH + H+ (R00922, EC 1.2.1.27). Catalysed by malonate-semialdehyde dehydrogenase (acetylating) / methylmalonate-semialdehyde dehydrogenase: mmsA (USDA257_c03770).
- L-Isoleucine <=> (S)-3-Methyl-2-oxopentanoic acid. L-Isoleucine + 2-Oxoglutarate <=> (S)-3-Methyl-2-oxopentanoic acid + L-Glutamate (R02199, EC 2.6.1.42). Catalysed by branched-chain amino acid aminotransferase: ilvE1, ilvE3.
- L-3-Aminoisobutanoate <=> (S)-Methylmalonate semialdehyde. L-Alanine + (S)-Methylmalonate semialdehyde <=> Pyruvate + L-3-Aminoisobutanoate (R04187, EC 2.6.1.18). Catalysed by beta-alanine--pyruvate transaminase: USDA257_c47340, USDA257_c58070.

Compounds on the reference map, across all species
Acetyl-CoA; Thiamin diphosphate; Succinyl-CoA; Propanoyl-CoA; L-Leucine; 3-Methyl-2-oxobutanoic acid; Acetoacetate; L-Valine; 4-Methyl-2-oxopentanoate; Acetoacetyl-CoA; 2-Methyl-3-oxopropanoate; (S)-3-Hydroxy-3-methylglutaryl-CoA; L-Isoleucine; 2-Methylpropanoyl-CoA; (S)-3-Methyl-2-oxopentanoic acid; (S)-Methylmalonyl-CoA; (R)-3-Amino-2-methylpropanoate; (R)-Methylmalonyl-CoA; Methylmalonate; 3-Methylbutanoyl-CoA; 3-Methylcrotonyl-CoA; 3-Methylglutaconyl-CoA; L-3-Aminoisobutanoate; 2-Methylacetoacetyl-CoA; 2-Methylbut-2-enoyl-CoA; 2-Methylprop-2-enoyl-CoA; (2S,3S)-3-Hydroxy-2-methylbutanoyl-CoA; Branched chain fatty acid; 3-Hydroxyisovaleryl-CoA; (S)-3-Hydroxyisobutyryl-CoA; (S)-3-Hydroxyisobutyrate; (S)-Methylmalonate semialdehyde; Enzyme N6-(lipoyl)lysine; Enzyme N6-(dihydrolipoyl)lysine; 3-Methyl-1-hydroxybutyl-ThPP; [Dihydrolipoyllysine-residue (2-methylpropanoyl)transferase] S-(3-methylbutanoyl)dihydrolipoyllysine; 2-Methyl-1-hydroxypropyl-ThPP; [Dihydrolipoyllysine-residue (2-methylpropanoyl)transferase] S-(2-methylpropanoyl)dihydrolipoyllysine; 2-Methyl-1-hydroxybutyl-ThPP; [Dihydrolipoyllysine-residue (2-methylpropanoyl)transferase] S-(2-methylbutanoyl)dihydrolipoyllysine; (S)-2-Methylbutanoyl-CoA; 3-Hydroxyisovalerate

The pathway described above: Valine, leucine and isoleucine degradation - Sinorhizobium fredii USDA 257
KEGG pathway sfd00280
Class: Metabolism > Amino acid metabolism

Modules complete in this genome
- Leucine degradation, leucine => acetoacetate + acetyl-CoA (M00036)
- Propanoyl-CoA metabolism, propanoyl-CoA => succinyl-CoA (M00741)

Related pathways
- Citrate cycle (TCA cycle); Pyrimidine metabolism; Valine, leucine and isoleucine biosynthesis; Propanoate metabolism; Terpenoid backbone biosynthesis
